One subsystem of Generated by homology with MetaCyc database (JunGeng/Microbiota-D3), a genome-scale metabolic model of Coprococcus eutactus ATCC 27759: 3 reactions and 3 genes.

1. ornithine aminotransferase;ornithine delta-transaminase;ornithine delta-aminotransferase;ornithine-delta-aminotransferase, EC 2.6.1.13
   2-oxoglutarate + L-ornithine <=> L-glutamate + L-glutamate-5-semialdehyde  (system)
   Genes: NQ536_RS04615

2. glutamate 5-kinase;gamma-glutamyl kinase, EC 2.7.2.11
   ATP + L-glutamate => ADP + gamma-L-glutamyl 5-phosphate  (system)
   Genes: NQ536_RS10780 or proB

3. glutamate-5-semialdehyde dehydrogenase;gamma-glutamyl phosphate reductase, EC 1.2.1.41
   gamma-L-glutamyl 5-phosphate + NADPH + H+ => L-glutamate-5-semialdehyde + NADP+ + phosphate  (system)
   Genes: NQ536_RS10780

Genes: NQ536_RS10780, proB, NQ536_RS04615

Subsystem: L-Ndelta-acetylornithine biosynthesis